iCW773_rump (kaistsystemsbiology/MEResource): Glutamate metabolism
Organism: an organism or community that the file does not name
5 reactions and 6 genes.
The model file names no subsystems; reactions are grouped by the subsystem or pathway that their identifiers have in BiGG, VMH, KEGG or MetaCyc, so a group may be only a fragment of its pathway.

1. glutamate dehydrogenase (NADP) (GLUDy), EC 1.4.1.13, 1.4.1.3, 1.4.1.4
   2-Oxoglutarate + H+ + NADPH + Ammonium -> L-Glutamate + H2O + NADP+  (cytoplasm)
   Genes: cg2280

2. glutamine synthetase (GLNS), EC 6.3.1.2
   ATP + L-Glutamate + Ammonium -> ADP + L-Glutamine + H+ + Phosphate  (cytoplasm)
   Genes: cg2429 and cg2447

3. glutaminase (GLUN), EC 1.4.1.13, 1.4.7.1, 3.5.1.2
   L-Glutamine + H2O -> L-Glutamate + Ammonium  (cytoplasm)
   Genes: cg2728

4. Glutamate Decarboxylase (GLUDC), EC 4.1.1.15
   L-Glutamate + H+ -> 4-Aminobutanoate + CO2  (cytoplasm)

5. glutamate synthase (NADPH) (GLUSy), EC 1.4.1.13
   2-Oxoglutarate + L-Glutamine + H+ + NADPH -> 2 L-Glutamate + NADP+  (cytoplasm)
   Genes: cg0229 and cg0230